One subsystem of AGORA2 Escherichia coli DEC7D, a genome-scale metabolic model of Escherichia coli DEC7D, version 2.01: 12 reactions and 17 genes.

1. Alanine Racemase, EC 5.1.1.1
   L-alanine ⇌ D-alanine  (cytosol)
   Genes: 868168.3.1453.peg or 868168.3.4842.peg
   Rhea 20252; KEGG R00401; MetaNetX MNXR95693

2. D-alanine--D-alanine ligase (EC 6.3.2.4)
   2 D-alanine + ATP → ADP + D-Alanyl-D-alanine + proton + hydrogenphosphate  (cytosol)
   MetaNetX MNXR614

3. D-Amino acid dehydrogenase, EC 1.4.99.1
   D-alanine + Flavin adenine dinucleotide oxidized + Water → Flavin adenine dinucleotide reduced + Ammonium + Pyruvate  (cytosol)
   Genes: WP_001266908.1 or BC04_RS17555
   MetaNetX MNXR82105

4. N-Acetyl-L-Aspartate Amidohydrolase, EC 3.5.1.15
   N-acetyl-L-aspartate(2-) + Water → Acetate + L-aspartate  (cytosol)
   Genes: BC04_RS14730
   MetaNetX MNXR101806

5. Argininosuccinate Synthase, EC 6.3.4.5
   L-aspartate + ATP + L-citrulline → AMP + N(omega)-(L-Arginino)succinate + proton + Diphosphate  (cytosol)
   Genes: 868168.3.3840_23.peg
   Rhea 10935; KEGG R01954; MetaNetX MNXR95949

6. Argininosuccinate Lyase, EC 4.3.2.1
   N(omega)-(L-Arginino)succinate ⇌ L-arginine + Fumarate  (cytosol)
   Genes: 868168.3.1359_25.peg or 868168.3.4740_26.peg
   Rhea 24023; KEGG R01086; MetaNetX MNXR95948

7. Asparagine Synthase (Glutamine-Hydrolysing), EC 6.3.5.4
   L-aspartate + ATP + L-glutamine + Water → AMP + L-asparagine + L-glutamate + proton + Diphosphate  (cytosol)
   Genes: 868168.3.887_11.peg
   Rhea 12231; KEGG R00578; MetaNetX MNXR96059

8. L Aspartate ammonia ligase ADP forming
   L-aspartate + ATP + Ammonium ⇌ ADP + L-asparagine + proton + hydrogenphosphate  (cytosol)
   Genes: BC04_RS07710
   MetaNetX MNXR93660

9. L-Asparagine Amidohydrolase / Cyanoamino Acid Metabolism / Nitrogen Metabolism Ec:3.5.1.1 Ec:3.5.1.38
   L-asparagine + Water → L-aspartate + Ammonium  (cytosol)
   Genes: 868168.3.2087_16.peg or 868168.3.3592_15.peg
   MetaNetX MNXR81754

10. asparagine synthetase, EC 6.3.1.1
   L-aspartate + ATP + Ammonium → AMP + L-asparagine + proton + Diphosphate  (cytosol)
   Genes: 868168.3.4496.peg
   MetaNetX MNXR81756

11. L-aspartase, EC 4.3.1.1
   L-aspartate → Fumarate + Ammonium  (cytosol)
   Genes: BC04_RS01555 or WP_000069437.1
   Rhea 16604; KEGG R00490; MetaNetX MNXR96099

12. Aspartate Transaminase, EC 2.6.1.1
   2-Oxoglutarate + L-aspartate ⇌ L-glutamate + Oxaloacetate  (cytosol)
   Genes: 868168.3.1144.peg or 868168.3.1678.peg
   Rhea 21827; KEGG R00355; MetaNetX MNXR96079

Genes: 868168.3.1453.peg, 868168.3.4842.peg, 868168.3.1359_25.peg, 868168.3.4740_26.peg, 868168.3.3840_23.peg, 868168.3.887_11.peg, 868168.3.4496.peg, BC04_RS07710, BC04_RS01555, WP_000069437.1, 868168.3.1144.peg, 868168.3.1678.peg, WP_001266908.1, BC04_RS17555, BC04_RS14730, 868168.3.2087_16.peg, 868168.3.3592_15.peg

Subsystem: Alanine and aspartate metabolism